One subsystem of gapfilled_cpd00008_c0 (C-CoMP-STC/GEM-mit1002), a genome-scale metabolic model of an organism or community that the file does not name: 9 reactions and 7 genes.
The model file names no subsystems; reactions are grouped by the subsystem or pathway that their identifiers have in BiGG, VMH, KEGG or MetaCyc, so a group may be only a fragment of its pathway.

reaction | equation | compartment | EC | gene rule | PMID
Acetoacetate:CoA ligase (AMP-forming) | ATP + CoA + Acetoacetate => PPi + AMP + H+ + Acetoacetyl-CoA | cytosol | 6.2.1.16 | 2502 or 3251 or 2279 or 2454 or 744 or 2455 or 781 | -
4-Hydroxybutanoate:NAD+ oxidoreductase | NAD + 4-Hydroxybutanoate <=> NADH + H+ + 4-Oxobutanoate | cytosol | 1.1.1.61, 1.2.1.16 | - | -
4-hydroxybutanoate:NADP+ oxidoreductase | NADP + 4-Hydroxybutanoate <=> NADPH + H+ + 4-Oxobutanoate | cytosol | 1.1.1.-, 1.1.1.co, 1.2.1.16 | - | -
butanal:NAD+ oxidoreductase (CoA-acylating) | NAD + CoA + Butanal <=> NADH + H+ + Butyryl-CoA | cytosol | 1.2.1.10, 1.2.1.57, 1.2.1.87 | - | -
Butanoyl-CoA:acetate CoA-transferase | Acetate + Butyryl-CoA <=> Acetyl-CoA + Butyrate | cytosol | 2.8.3.8 | - | -
acetyl-CoA: 4-hydroxybutanoate CoA transferase | Acetyl-CoA + 4-Hydroxybutanoate <=> Acetate + 4-Hydroxybutyryl-CoA | cytosol | 2.8.3.- | - | -
(E)-Glutaconate CoA-transferase | Acetyl-CoA + 2-Hydroxyglutarate <=> Acetate + 2-Hydroxyglutaryl-CoA | cytosol | 2.8.3.12 | - | -
Butanoate:CoA ligase (AMP-forming) | ATP + CoA + Butyrate => PPi + AMP + H+ + Butyryl-CoA | cytosol | 6.2.1.2, 6.2.1.3 | - | -
butanoyl-CoA:phosphate butanoyltransferase | Phosphate + Butyryl-CoA <=> CoA + Butanoylphosphate | cytosol | 2.3.1.19 | - | -

Subsystem: Butanoate metabolism